Lipopolysaccharide Biosynthesis / Recycling in an organism or community that the file does not name
Subsystem of 49688 (SBRG/Pseudomonas_putida_GEMs), a genome-scale metabolic model of an organism or community that the file does not name. It holds 9 reactions and 7 genes.
The model file names no subsystems; reactions are grouped by the subsystem or pathway that their identifiers have in BiGG, VMH, KEGG or MetaCyc, so a group may be only a fragment of its pathway.

1. 3 deoxy D manno octulosonic acid 8 phosphate synthase (KDOPS), EC 4.1.2.16
   D-Arabinose 5-phosphate + H2O + Phosphoenolpyruvate => 3-Deoxy-D-manno-octulosonate 8-phosphate + Phosphate  (cytosol)
   Genes: PP_1611

2. 3 deoxy manno octulosonate 8 phosphatase (KDOPP), EC 3.1.3.45
   H2O + 3-Deoxy-D-manno-octulosonate 8-phosphate => 3-Deoxy-D-manno-2-octulosonate + Phosphate  (cytosol)
   Genes: PP_0956

3. 3 deoxy manno octulosonate cytidylyltransferase (KDOCT2), EC 2.7.7.38
   CTP + 3-Deoxy-D-manno-2-octulosonate => CMP-3-deoxy-D-manno-octulosonate + Diphosphate  (cytosol)
   Genes: PP_1902

4. sedoheptulose 7 phosphate isomerase (S7PI), EC 5.3.1.28
   Sedoheptulose 7-phosphate => D-Glycero-D-manno-heptose 7-phosphate  (cytosol)
   Genes: PP_1323

5. D glycero D manno heptose 7 phosphate kinase (GMHEPK)
   ATP + D-Glycero-D-manno-heptose 7-phosphate => ADP + D-Glycero-D-manno-heptose 1,7-bisphosphate + H+  (cytosol)
   Genes: PP_4934
   MetaNetX MNXR100379

6. D glycero D manno heptose 1 7 bisphosphate phosphatase (GMHEPPA)
   D-Glycero-D-manno-heptose 1,7-bisphosphate + H2O => D-Glycero-D-manno-heptose 1-phosphate + Phosphate  (cytosol)
   Genes: PP_0059
   MetaNetX MNXR100380

7. D glycero D manno hepose 1 phosphate adenyltransferase (GMHEPAT), EC 2.7.7.70
   ATP + D-Glycero-D-manno-heptose 1-phosphate + H+ => ADP-D-glycero-D-manno-heptose + Diphosphate  (cytosol)
   Genes: PP_4934

8. ADP D glycero D manno heptose epimerase (AGMHE), EC 5.1.3.20
   ADP-D-glycero-D-manno-heptose => ADP-L-glycero-D-manno-heptose  (cytosol)
   Genes: PP_0501

9. undecaprenyl phosphate transport cytoplasm to periplasm (UDCPPtppi)
   Undecaprenyl phosphate [compartment p] => Undecaprenyl phosphate [cytosol]

Genes: PP_0501, PP_4934, PP_0059, PP_1902, PP_0956, PP_1611, PP_1323